Folate biosynthesis in Yarrowia lipolytica
Subsystem of Genome-scale model of Yarrowia lipolytica W29 (yhong075-sketch/iyali26_gem), a genome-scale metabolic model of Yarrowia lipolytica. It holds 13 reactions and 9 genes.

reaction | equation | compartment | EC | gene rule | PMID
R48: 4-amino-4-deoxychorismate synthase | chorismate + L-glutamine => L-glutamate + 4-amino-4-deoxychorismate | cytoplasm | 2.6.1.85, 6.3.5.8 | COBRAProtein49 [YALI1A05459g] | -
R49: 4-aminobenzoate synthase | 4-amino-4-deoxychorismate => pyruvate + 4-aminobenzoate | cytoplasm | 4.1.3.38 | YALI1_D20061g [YALI1D20061g] | -
R273: dihydrofolate synthase | L-glutamate + ATP + 7,8-dihydropteroate => H+_p+1 + phosphate + ADP + dihydrofolic acid | cytoplasm | 6.3.2.17, 6.3.2.12 | COBRAProtein277 [YALI1A09911g] or COBRAProtein278 [YALI1E29179g] | -
R271: dihydrofolate reductase | 3 H+_p+1 + NADPH + dihydrofolic acid => NADP(+)_C21H28N7O17P3 + THF | cytoplasm | 1.5.1.3 | YALI1_C17947g [YALI1C17947g] | -
R749: tetrahydrofolate:L-glutamate gamma-ligase (ADP-forming) | L-glutamate + ATP + THF <=> phosphate + ADP + 5,6,7,8-tetrahydrofolyl-L-glutamic acid | cytoplasm | 6.3.2.17 | COBRAProtein277 [YALI1A09911g] or COBRAProtein278 [YALI1E29179g] | -
R274: dihydroneopterin aldolase | 7,8-dihydroneopterin => 2-amino-6-(hydroxymethyl)-7,8-dihydropteridin-4-ol + glycolaldehyde | mitochondria | 4.1.2.25 | YALI1_A03069g [YALI1A03069g] | -
R14: 2-amino-4-hydroxy-6-hydroxymethyldihydropteridine diphosphokinase | 2-amino-6-(hydroxymethyl)-7,8-dihydropteridin-4-ol + ATP => (2-amino-4-hydroxy-7,8-dihydropteridin-6-yl)methyl trihydrogen diphosphate + AMP | mitochondria | 2.7.6.3 | YALI1_A03069g [YALI1A03069g] | -
R278: dihydropteroate synthase | (2-amino-4-hydroxy-7,8-dihydropteridin-6-yl)methyl trihydrogen diphosphate + 4-aminobenzoate => diphosphate + 7,8-dihydropteroate + H+_p+1 | mitochondria | 2.5.1.15, 2.5.1.- | YALI1_A03069g [YALI1A03069g] | -
R272: dihydrofolate reductase | 3 H+_p+1 + NADPH + dihydrofolic acid => THF + NADP(+)_C21H28N7O17P3 | mitochondria | 1.5.1.3 | YALI1_C17947g [YALI1C17947g] | -
R277: dihydropteroate synthase | 2-amino-6-(hydroxymethyl)-7,8-dihydropteridin-4-ol + 4-aminobenzoate => H2O + 7,8-dihydropteroate + H+_p+1 | mitochondria | 2.5.1.15, 2.5.1.- | YALI1_A03069g [YALI1A03069g] | -
R275: dihydroneopterin monophosphate dephosphorylase | H2O + 7,8-dihydroneopterin 3'-phosphate => phosphate + 7,8-dihydroneopterin | cytoplasm | 3.6.1.-, 3.6.-.- | COBRAProtein279 [YALI1E39676g] | -
R377: GTP cyclohydrolase I | H2O + GTP => formate + 7,8-dihydroneopterin 3'-triphosphate | cytoplasm | 3.5.4.16 | YALI1_A10254g [YALI1A10254g] | -
R137: alkaline phosphatase (dihydroneopterin) | 3 H2O + 7,8-dihydroneopterin 3'-triphosphate => 3 phosphate + 7,8-dihydroneopterin | cytoplasm | 3.1.3.1 | YALI1_F22321g [YALI1F22321g] | -

Genes: YALI1_A03069g, COBRAProtein49, YALI1_D20061g, YALI1_F22321g, YALI1_C17947g, COBRAProtein277, COBRAProtein278, COBRAProtein279, YALI1_A10254g